Lactobacillus plantarum strain MHO2.4 (Tjmoutinho/Lactobacillus): Reactions with no subsystem (part 2 of 2)
Organism: Lactiplantibacillus plantarum
291 reactions and 247 genes.

143. 14-methyl-3-oxo-hexa-decanoyl-ACP:NADP+ oxidoreductase (rxn05380_c), EC 1.1.1.0
   NADPH + H+ + 14-methyl-3-oxo-hexa-decanoyl-ACP => NADP + 14-methyl-3-hydroxy-hexa-decanoyl-ACP  (cytosol)

144. 14-methyl-3-hydroxy-hexa-decanoyl-ACP hydro-lyase (rxn05381_c), EC 4.2.1.0
   14-methyl-3-hydroxy-hexa-decanoyl-ACP => H2O + 14-methyl-trans-hexa-dec-2-enoyl-ACP  (cytosol)

145. 14-methyl-trans-hexa-dec-2-enoyl-ACP:NAD+ oxidoreductase (A-specific) (rxn05438_c), EC 1.3.1.0
   NADH + H+ + 14-methyl-trans-hexa-dec-2-enoyl-ACP => NAD + 14-methyl-hexa-decanoyl-ACP  (cytosol)
   Genes: 1590_._336_._peg_._200

146. DNA replication (rxn13783_c)
   => DNA replication  (cytosol)
   Genes: (1590_._336_._peg_._1420 or 1590_._336_._peg_._2943) and 1590_._336_._peg_._1422 and 1590_._336_._peg_._1423 and 1590_._336_._peg_._1426 and 1590_._336_._peg_._1427 and 1590_._336_._peg_._1701 and 1590_._336_._peg_._1702 and 1590_._336_._peg_._1709 and 1590_._336_._peg_._1734 and 1590_._336_._peg_._1743 and 1590_._336_._peg_._1744 and 1590_._336_._peg_._1751 and 1590_._336_._peg_._1991 and 1590_._336_._peg_._1998 and 1590_._336_._peg_._242 and 1590_._336_._peg_._258 and 1590_._336_._peg_._2658 and 1590_._336_._peg_._348 and 1590_._336_._peg_._717

147. ATP:guanidinoethyyl-methyl-phosphate phosphotransferase (rxn03046_c), EC 2.7.3.7
   ATP + Guanidinoethyl methyl phosphate <=> ADP + H+ + N'-Phosphoguanidinoethyl methyl phosphate  (cytosol)
   Genes: 1590_._336_._peg_._974

148. ATP:D-ribose-5-phosphate 1-phosphotransferase (rxn00771_c), EC 2.7.1.18
   ATP + H+ + ribose-5-phosphate <=> ADP + Ribose 1,5-bisphosphate  (cytosol)
   Genes: 1590_._336_._peg_._2202

149. isopentadecanoyl-lipoteichoic acid synthesis (n=24), linked, glucose substituted (rxn10304_c), EC 2.4.1.52
   24 UDP-glucose + Isopentadecanoyllipoteichoic acid (n=24), linked, unsubstituted <=> 24 UDP + Isopentadecanoyllipoteichoic acid (n=24), linked, glucose substituted  (cytosol)
   Genes: 1590_._336_._peg_._2895 or 1590_._336_._peg_._2896 or 1590_._336_._peg_._2897 or 1590_._336_._peg_._3085

150. isohexadecanoyl-phosphatidate cytidylyltransferase (rxn10225_c), EC 2.7.7.41
   CTP + 1,2-diisohexadecanoyl-sn-glycerol 3-phosphate <=> PPi + H+ + CDP-1,2-diisohexadecanoylglycerol  (cytosol)
   Genes: 1590_._336_._peg_._1878

151. rxn03463 (rxn03463_c), EC 2.4.99.8
   CMP-N-acetylneuraminate + GT1a <=> CMP + H+ + GQ1  (cytosol)
   Genes: 1590_._336_._peg_._270

152. Acylneuraminyl hydrolase (rxn03465_c), EC 3.2.1.18
   Neu5Ac + GT1b <=> H2O + GQ1  (cytosol)
   Genes: 1590_._336_._peg_._1482

153. Lactose galactohydrolase (rxn00816_c), EC 3.2.1.108, 3.2.1.23
   H2O + LACT <=> D-Glucose + Galactose  (cytosol)
   Genes: 1590_._336_._peg_._1598 or 1590_._336_._peg_._1585 or 1590_._336_._peg_._1599 or 1590_._336_._peg_._1585

154. Maltodextrin glucosidase (maltopentaose) (rxn08934_c)
   H2O + Maltopentaose <=> D-Glucose + Maltotetraose  (cytosol)
   Genes: 1590_._336_._peg_._1265 or 1590_._336_._peg_._1268 or 1590_._336_._peg_._1282

155. Maltodextrin glucosidase (maltohexaose) (rxn08935_c)
   H2O + Maltohexaose <=> D-Glucose + Maltopentaose  (cytosol)
   Genes: 1590_._336_._peg_._1265 or 1590_._336_._peg_._1268 or 1590_._336_._peg_._1282

156. Maltodextrin glucosidase (maltotetraose) (rxn08933_c)
   H2O + Maltotetraose <=> D-Glucose + Amylotriose  (cytosol)
   Genes: 1590_._336_._peg_._1265 or 1590_._336_._peg_._1268 or 1590_._336_._peg_._1282

157. D-glucose aldose-ketose-isomerase (rxn00223_c), EC 5.3.1.5
   D-Glucose <=> D-Fructose  (cytosol)
   Genes: 1590_._336_._peg_._1021

158. ATP:D-fructose 6-phosphotransferase (rxn00547_c), EC 2.7.1.1, 2.7.1.4
   ATP + D-Fructose <=> ADP + H+ + D-fructose-6-phosphate  (cytosol)
   Genes: 1590_._336_._peg_._1272 or 1590_._336_._peg_._1475 or 1590_._336_._peg_._435

159. ITP:D-fructose-6-phosphate 1-phosphotransferase (rxn00557_c), EC 2.7.1.11
   ITP + D-fructose-6-phosphate <=> H+ + IDP + D-fructose-1,6-bisphosphate  (cytosol)
   Genes: 1590_._336_._peg_._2880 or 1590_._336_._peg_._829

160. UTP:D-fructose-6-phosphate 1-phosphotransferase (rxn00556_c), EC 2.7.1.11
   UTP + D-fructose-6-phosphate <=> UDP + H+ + D-fructose-1,6-bisphosphate  (cytosol)
   Genes: 1590_._336_._peg_._2880 or 1590_._336_._peg_._829

161. ADP:D-fructose-6-phosphate 1-phosphotransferase (rxn04043_c), EC 2.7.1.146
   ADP + D-fructose-6-phosphate <=> AMP + 2 H+ + D-fructose-1,6-bisphosphate  (cytosol)
   Genes: 1590_._336_._peg_._1453 or 1590_._336_._peg_._2086

162. CTP:D-fructose-6-phosphate 1-phosphotransferase (rxn00554_c), EC 2.7.1.11
   CTP + D-fructose-6-phosphate <=> H+ + CDP + D-fructose-1,6-bisphosphate  (cytosol)
   Genes: 1590_._336_._peg_._2880 or 1590_._336_._peg_._829

163. D-Mannitol-1-phosphate:NAD+ 5-oxidoreductase (rxn00546_c), EC 1.1.1.17
   NAD + D-mannitol-1-phosphate <=> NADH + H+ + D-fructose-6-phosphate  (cytosol)
   Genes: 1590_._336_._peg_._2366 or 1590_._336_._peg_._2366

164. D-mannose-6-phosphate aldose-ketose-isomerase (rxn00559_c), EC 5.3.1.8
   D-mannose-6-phosphate <=> D-fructose-6-phosphate  (cytosol)
   Genes: 1590_._336_._peg_._2205

165. D-glucose-6-phosphate aldose-ketose-isomerase (rxn00558_c), EC 5.3.1.9
   D-glucose-6-phosphate <=> D-fructose-6-phosphate  (cytosol)
   Genes: 1590_._336_._peg_._1021

166. Maltodextrin glucosidase (maltoheptaose) (rxn08936_c)
   H2O + Maltoheptaose <=> D-Glucose + Maltohexaose  (cytosol)
   Genes: 1590_._336_._peg_._1265 or 1590_._336_._peg_._1268 or 1590_._336_._peg_._1282

167. beta-glucosidase (methyl-alpha-D-glucoside) (rxn09978_c), EC 3.2.1.21
   H2O + alpha-Methyl-D-glucoside <=> D-Glucose + Methanol  (cytosol)
   Genes: 1590_._336_._peg_._1482

168. beta-glucosidase (rxn09979_c), EC 3.2.1.21
   H2O + beta-Methylglucoside <=> D-Glucose + Methanol  (cytosol)
   Genes: 1590_._336_._peg_._1482

169. Gal-beta1->3GalNAc-beta1->4Gal-beta1->4Glc-beta1->1'Cer galactohydrolase (rxn03462_c), EC 3.2.1.23
   H2O + GA1 <=> Galactose + GA2  (cytosol)
   Genes: 1590_._336_._peg_._1585

170. rxn06752 (rxn06752_c), EC 3.2.1.18
   H2O + GM2 <=> Neu5Ac + GA2  (cytosol)
   Genes: 1590_._336_._peg_._1482

171. rxn06394 (rxn06394_c), EC 3.2.1.18
   Neu5Ac + LacCer <=> H2O + GM3  (cytosol)
   Genes: 1590_._336_._peg_._1482

172. rxn03467 (rxn03467_c), EC 3.2.1.18
   H2O + GT1b <=> Neu5Ac + GD1b  (cytosol)
   Genes: 1590_._336_._peg_._1482

173. rxn06760 (rxn06760_c), EC 3.2.1.18
   Neu5Ac + GM1 <=> H2O + GD1a  (cytosol)
   Genes: 1590_._336_._peg_._1482

174. rxn03185 (rxn03185_c), EC 2.4.99.8
   CMP-N-acetylneuraminate + GD1a <=> CMP + H+ + GT1b  (cytosol)
   Genes: 1590_._336_._peg_._270

175. rxn06759 (rxn06759_c), EC 2.4.99.8
   CMP-N-acetylneuraminate + GM1 <=> CMP + H+ + GD1b  (cytosol)
   Genes: 1590_._336_._peg_._270

176. ATP:nucleoside-phosphate phosphotransferase (rxn05814_c), EC 2.7.4.4
   ATP + Nucleoside phosphate <=> ADP + NDP  (cytosol)
   Genes: 1590_._336_._peg_._261

177. myristoyl-lipoteichoic acid synthesis (n=24), unlinked, D-alanine substituted (rxn10317_c)
   24 ATP + 24 D-Alanine + Myristoyllipoteichoic acid (n=24), linked, unsubstituted => 24 PPi + 24 AMP + 50 H+ + Myristoyllipoteichoic acid (n=24), linked, D-alanine substituted  (cytosol)
   Genes: 1590_._336_._peg_._1848

178. L-Serine hydro-lyase (adding homocysteine) (rxn00953_c), EC 4.2.1.22
   L-Serine + Homocysteine <=> H2O + Cystathionine  (cytosol)
   Genes: 1590_._336_._peg_._2355 or 1590_._336_._peg_._2355

179. CDP-diacylglycerol synthetase (n-C14:1) (rxn08308_c), EC 2.7.7.41
   CTP + 1,2-ditetradec-7-enoyl-sn-glycerol 3-phosphate <=> PPi + H+ + CDP-1,2-ditetradec-7-enoylglycerol  (cytosol)
   Genes: 1590_._336_._peg_._1878

180. NADH dehydrogenase (menaquinone-8 & 0 protons) (rxn08971_c), EC 1.6.5.3
   NADH + H+ + Menaquinone 8 => NAD + Menaquinol 8  (cytosol)
   Genes: 1590_._336_._peg_._2306

181. quinone reductase (rxn08976_c), EC 1.6.5.2, 1.6.5.3
   NADH + H+ + 2-Demethylmenaquinone 8 => NAD + 2-Demethylmenaquinol 8  (cytosol)
   Genes: 1590_._336_._peg_._2306

182. rxn02687 (rxn02687_c), EC 1.1.1.379, 1.2.1.-
   NAD + (R)-Mandelate <=> NADH + H+ + Benzoylformate  (cytosol)
   Genes: 1590_._336_._peg_._1078

183. ATP:sedoheptulose 1-phosphotransferase (rxn02703_c), EC 2.7.1.3
   ATP + Volemulose <=> ADP + Sedoheptulose 1-phosphate  (cytosol)
   Genes: 1590_._336_._peg_._918

184. reduced-riboflavin:NAD+ oxidoreductase (rxn08521_c), EC 1.5.1.30, 1.5.1.41
   NADH + 2 H+ + Riboflavin <=> NAD + Reduced riboflavin  (cytosol)
   Genes: 1590_._336_._peg_._273

185. 2-Acetolactate carboxy-lyase (rxn02113_c), EC 4.1.1.5
   H+ + ALCTT => CO2 + ACTN  (cytosol)
   Genes: 1590_._336_._peg_._1858

186. NAD kinase (dTTP) (rxn10060_c), EC 2.7.1.23
   NAD + TTP <=> NADP + H+ + dTDP  (cytosol)
   Genes: 1590_._336_._peg_._2716

187. methionyl aminopeptidase (rxn12638_c)
   H2O + gly-pro-L => Glycine + L-Proline  (cytosol)
   Genes: 1590_._336_._peg_._2354 or 1590_._336_._peg_._277

188. isotetradecanoyl-phosphatidate cytidylyltransferase (rxn10222_c), EC 2.7.7.41
   CTP + 1,2-diisotetradecanoyl-sn-glycerol 3-phosphate <=> PPi + H+ + CDP-1,2-diisotetradecanoylglycerol  (cytosol)
   Genes: 1590_._336_._peg_._1878

189. lactate oxidation (rxn08792_c), EC 1.1.2.3
   L-Lactate + Ubiquinone-8 => Pyruvate + Ubiquinol-8  (cytosol)
   Genes: 1590_._336_._peg_._2175 or 1590_._336_._peg_._2265 or 1590_._336_._peg_._2416 or 1590_._336_._peg_._2978 or 1590_._336_._peg_._757

190. 2-Acetolactate pyruvate-lyase (carboxylating) (rxn02185_c), EC 2.2.1.6
   TPP + ALCTT <=> Pyruvate + 2-Hydroxyethyl-ThPP  (cytosol)
   Genes: 1590_._336_._peg_._834

191. Biuret amidohydrolase (rxn03848_c), EC 3.5.1.84
   H2O + H+ + Biuret <=> CO2 + NH3 + Urea  (cytosol)
   Genes: 1590_._336_._peg_._2636 or 1590_._336_._peg_._690

192. D-ribose aldose-ketose-isomerase (rxn00798_c), EC 5.3.1.20
   D-Ribose <=> D-Ribulose  (cytosol)
   Genes: 1590_._336_._peg_._223

193. isopentadecanoyl-lipoteichoic acid synthesis (n=24), unlinked, D-alanine substituted (rxn10322_c)
   24 ATP + 24 D-Alanine + Isopentadecanoyllipoteichoic acid (n=24), linked, unsubstituted => 24 PPi + 24 AMP + 48 H+ + Isopentadecanoyllipoteichoic acid (n=24), linked, D-alanine substituted  (cytosol)
   Genes: 1590_._336_._peg_._1848

194. 14-methyl-trans-pentadec-2-enoyl-ACP:NAD+ oxidoreductase (A-specific) (rxn05450_c), EC 1.3.1.0
   NADH + H+ + 14-methyl-trans-pentadec-2-enoyl-ACP => NAD + 14-methyl-pentadecanoyl-ACP  (cytosol)
   Genes: 1590_._336_._peg_._200

195. Undecaprenyl-diphospho-N-acetylmuramoyl-(N-acetylglucosamine)- (rxn03406_c), EC 6.3.1.2
   ATP + NH3 + Undecaprenyl-diphospho-N-acetylmuramoyl-(N-acetylglucosamine)-L-alanyl-D-glutamyl-L-lysyl-D-alanyl-D-alanine => ADP + Phosphate + H+ + Undecaprenyl-diphospho-N-acetylmuramoyl-(N-acetylglucosamine)-L-alanyl-D-glutaminyl-L-lysyl-D-alanyl-D-alanine  (cytosol)
   Genes: 1590_._336_._peg_._289

196. 10-methyl-trans-undec-2-enoyl-ACP:NAD+ oxidoreductase (A-specific) (rxn05448_c), EC 1.3.1.0
   NADH + H+ + 10-methyl-trans-undec-2-enoyl-ACP => NAD + 10-methyl-undecanoyl-ACP  (cytosol)
   Genes: 1590_._336_._peg_._200

197. 10-methyl-undecanoyl-ACP:malonyl-[acyl-carrier-protein] C-acyltransferase (decarboxylating) (rxn05425_c), EC 2.3.1.0
   Malonyl-acyl-carrierprotein- + 10-methyl-undecanoyl-ACP => CO2 + ACP + 12-methyl-3-oxo-tridecanoyl-ACP  (cytosol)
   Genes: (1590_._336_._peg_._2038 or 1590_._336_._peg_._210) and 1590_._336_._peg_._206

198. 6-methyl-trans-hept-2-enoyl-ACP:NAD+ oxidoreductase (A-specific) (rxn05446_c), EC 1.3.1.0
   NADH + H+ + 6-methyl-trans-hept-2-enoyl-ACP => NAD + 6-methyl-heptanoyl-ACP  (cytosol)
   Genes: 1590_._336_._peg_._200

199. 6-methyl-heptanoyl-ACP:malonyl-[acyl-carrier-protein] C-acyltransferase (decarboxylating) (rxn05417_c), EC 2.3.1.0
   Malonyl-acyl-carrierprotein- + 6-methyl-heptanoyl-ACP => CO2 + ACP + 8-methyl-3-oxo-nonanoyl-ACP  (cytosol)
   Genes: (1590_._336_._peg_._2038 or 1590_._336_._peg_._210) and 1590_._336_._peg_._206

200. guanylate kinase (GMP:dATP) (rxn09562_c)
   H+ + dATP + GMP <=> GDP + dADP  (cytosol)
   Genes: 1590_._336_._peg_._261

201. rxn03282 (rxn03282_c), EC 1.1.1.1
   NAD + 5beta-Cholestane-3alpha,7alpha,26-triol <=> NADH + H+ + 3alpha,7alpha-Dihydroxy-5beta-cholestan-26-al  (cytosol)
   Genes: 1590_._336_._peg_._1451 or 1590_._336_._peg_._215 or 1590_._336_._peg_._2289 or 1590_._336_._peg_._2598 or 1590_._336_._peg_._590

202. Isomaltose 6-alpha-D-glucanohydrolase (rxn01259_c), EC 3.2.1.10
   H2O + Brachiose => 2 D-Glucose  (cytosol)
   Genes: 1590_._336_._peg_._1265 or 1590_._336_._peg_._1268 or 1590_._336_._peg_._1282

203. RNA transcription (rxn13784_c)
   => RNA transcription  (cytosol)
   Genes: 1590_._336_._peg_._1396 and 1590_._336_._peg_._1397 and 1590_._336_._peg_._1429 and 1590_._336_._peg_._1817 and 1590_._336_._peg_._1871 and 1590_._336_._peg_._243 and 1590_._336_._peg_._790 and 1590_._336_._peg_._822 and 1590_._336_._peg_._823

204. farnesyl-diphosphate:farnesyl-diphosphate farnesyltransferase (4,4'-diapophytoene forming) (rxn11684_c), EC 2.5.1.96
   2 PPi + 2 H+ + Dehydrosqualene => 2 Farnesyldiphosphate  (cytosol)
   Genes: 1590_._336_._peg_._408

205. N-Methylhexanamide amidohydrolase (rxn02584_c), EC 3.5.1.39
   H2O + N-Methylhexanamide <=> Methanamine + Hexanoate  (cytosol)
   Genes: 1590_._336_._peg_._2129

206. CDP-diacylglycerol synthetase (n-C12:0) (rxn08306_c), EC 2.7.7.41
   CTP + 1,2-didodecanoyl-sn-glycerol 3-phosphate <=> PPi + H+ + CDP-1,2-didodecanoylglycerol  (cytosol)
   Genes: 1590_._336_._peg_._1878

207. alpha-D-Hexose 1-phosphate 1,6-phosphomutase (rxn02379_c), EC 5.4.2.2
   alpha-D-Hexose 1-phosphate <=> alpha-D-Hexose 6-phosphate  (cytosol)
   Genes: 1590_._336_._peg_._1375 or 1590_._336_._peg_._1402

208. aldehyde dehydrogenase (aminoacetaldehyde, NAD) (rxn05735_c)
   H2O + NAD + Aminoacetaldehyde => NADH + Glycine + 2 H+  (cytosol)
   Genes: 1590_._336_._peg_._1389

209. Acetyl-CoA:maltose O-acetyltransferase (rxn01133_c), EC 2.3.1.79
   Acetyl-CoA + Maltose => CoA + Acetyl-maltose  (cytosol)
   Genes: 1590_._336_._peg_._1662

210. isotetradecanoyl-lipoteichoic acid synthesis (n=24), unlinked, D-alanine substituted (rxn10321_c)
   24 ATP + 24 D-Alanine + Isotetradecanoyllipoteichoic acid (n=24), linked, unsubstituted => 24 PPi + 24 AMP + 48 H+ + Isotetradecanoyllipoteichoic acid (n=24), linked, D-alanine substituted  (cytosol)
   Genes: 1590_._336_._peg_._1848

211. aminopeptidase (rxn12643_c), EC 3.4.13.18
   H2O + Ala-Leu => L-Alanine + L-Leucine  (cytosol)
   Genes: 1590_._336_._peg_._2354 or 1590_._336_._peg_._277

212. Secondary_alcohol:NAD+ oxidoreductase (rxn05872_c), EC 1.1.1.1
   NAD + Secondary alcohol <=> NADH + H+ + Ketone  (cytosol)
   Genes: 1590_._336_._peg_._1451 or 1590_._336_._peg_._215 or 1590_._336_._peg_._2289 or 1590_._336_._peg_._2598 or 1590_._336_._peg_._590

213. myristoyl-lipoteichoic acid synthesis (n=24), linked, glucose substituted (rxn10299_c), EC 2.4.1.52
   24 UDP-glucose + Myristoyllipoteichoic acid (n=24), linked, unsubstituted <=> 24 UDP + Myristoyllipoteichoic acid (n=24), linked, glucose substituted  (cytosol)
   Genes: 1590_._336_._peg_._2895 or 1590_._336_._peg_._2896 or 1590_._336_._peg_._2897 or 1590_._336_._peg_._3085

214. Protein biosynthesis (rxn13782_c)
   => Protein biosynthesis  (cytosol)
   Genes: (1590_._336_._peg_._2015 or 1590_._336_._peg_._300) and (1590_._336_._peg_._2452 or 1590_._336_._peg_._828) and (1590_._336_._peg_._84 or 1590_._336_._peg_._874) and 1590_._336_._peg_._1417 and 1590_._336_._peg_._1419 and 1590_._336_._peg_._1421 and 1590_._336_._peg_._1428 and 1590_._336_._peg_._1819 and 1590_._336_._peg_._1820 and 1590_._336_._peg_._1827 and 1590_._336_._peg_._1834 and 1590_._336_._peg_._1835 and 1590_._336_._peg_._1883 and 1590_._336_._peg_._2009 and 1590_._336_._peg_._2010 and 1590_._336_._peg_._2020 and 1590_._336_._peg_._2021 and 1590_._336_._peg_._2110 and 1590_._336_._peg_._2146 and 1590_._336_._peg_._2154 and 1590_._336_._peg_._234 and 1590_._336_._peg_._238 and 1590_._336_._peg_._2404 and 1590_._336_._peg_._2409 and 1590_._336_._peg_._2442 and 1590_._336_._peg_._2481 and 1590_._336_._peg_._249 and 1590_._336_._peg_._2502 and 1590_._336_._peg_._2541 and 1590_._336_._peg_._257 and 1590_._336_._peg_._2659 and 1590_._336_._peg_._2660 and 1590_._336_._peg_._2722 and 1590_._336_._peg_._2745 and 1590_._336_._peg_._278 and 1590_._336_._peg_._280 and 1590_._336_._peg_._2891 and 1590_._336_._peg_._3014 and 1590_._336_._peg_._310 and 1590_._336_._peg_._311 and 1590_._336_._peg_._344 and 1590_._336_._peg_._345 and 1590_._336_._peg_._347 and 1590_._336_._peg_._712 and 1590_._336_._peg_._713 and 1590_._336_._peg_._714 and 1590_._336_._peg_._776 and 1590_._336_._peg_._777 and 1590_._336_._peg_._789 and 1590_._336_._peg_._791 and 1590_._336_._peg_._792 and 1590_._336_._peg_._796 and 1590_._336_._peg_._797 and 1590_._336_._peg_._798 and 1590_._336_._peg_._799 and 1590_._336_._peg_._800 and 1590_._336_._peg_._801 and 1590_._336_._peg_._802 and 1590_._336_._peg_._803 and 1590_._336_._peg_._804 and 1590_._336_._peg_._805 and 1590_._336_._peg_._806 and 1590_._336_._peg_._807 and 1590_._336_._peg_._808 and 1590_._336_._peg_._809 and 1590_._336_._peg_._810 and 1590_._336_._peg_._811 and 1590_._336_._peg_._812 and 1590_._336_._peg_._813 and 1590_._336_._peg_._814 and 1590_._336_._peg_._815 and 1590_._336_._peg_._819 and 1590_._336_._peg_._820

215. CDP-diacylglycerol synthetase (n-C16:1) (rxn08310_c), EC 2.7.7.41
   CTP + 1,2-dihexadec-9-enoyl-sn-glycerol 3-phosphate <=> PPi + H+ + CDP-1,2-dihexadec-9-enoylglycerol  (cytosol)
   Genes: 1590_._336_._peg_._1878

216. anteisopentadecanoyl-phosphatidate cytidylyltransferase (rxn10224_c), EC 2.7.7.41
   CTP + 1,2-dianteisopentadecanoyl-sn-glycerol 3-phosphate <=> PPi + H+ + CDP-1,2-dianteisopentadecanoylglycerol  (cytosol)
   Genes: 1590_._336_._peg_._1878

217. palmitoyl-lipoteichoic acid synthesis (n=24), unlinked, D-alanine substituted (rxn10316_c)
   24 ATP + 24 D-Alanine + Palmitoyllipoteichoic acid (n=24), linked, unsubstituted => 24 PPi + 24 AMP + 48 H+ + Palmitoyllipoteichoic acid (n=24), linked, D-alanine substituted  (cytosol)
   Genes: 1590_._336_._peg_._1848

218. isohexadecanoyl-lipoteichoic acid synthesis (n=24), unlinked, D-alanine substituted (rxn10324_c)
   24 ATP + 24 D-Alanine + Isohexadecanoyllipoteichoic acid (n=24), linked, unsubstituted => 24 PPi + 24 AMP + 48 H+ + Isohexadecanoyllipoteichoic acid (n=24), linked, D-alanine substituted  (cytosol)
   Genes: 1590_._336_._peg_._1848

219. Maltodextrin glucosidase (dextrin) (rxn09989_c)
   5 H2O + Dextrin => 6 D-Glucose  (cytosol)
   Genes: 1590_._336_._peg_._1265 or 1590_._336_._peg_._1268 or 1590_._336_._peg_._1282

220. anteisopentadecanoyl-lipoteichoic acid synthesis (n=24), linked, glucose substituted (rxn10305_c), EC 2.4.1.52
   24 UDP-glucose + Anteisopentadecanoyllipoteichoic acid (n=24), linked, unsubstituted <=> 24 UDP + Anteisopentadecanoyllipoteichoic acid (n=24), linked, glucose substituted  (cytosol)
   Genes: 1590_._336_._peg_._2895 or 1590_._336_._peg_._2896 or 1590_._336_._peg_._2897 or 1590_._336_._peg_._3085

221. UDPglucosamine 4-epimerase (rxn02737_c), EC 5.1.3.16
   UDP-glucosamine <=> UDP-galactosamine  (cytosol)
   Genes: 1590_._336_._peg_._1596 or 1590_._336_._peg_._1987 or 1590_._336_._peg_._2678 or 1590_._336_._peg_._2766

222. Arbutin 6-phosphate glucohydrolase (rxn08025_c), EC 3.2.1.86
   H2O + Arbutin-6P <=> D-glucose-6-phosphate + Quinol  (cytosol)
   Genes: 1590_._336_._peg_._1238 or 1590_._336_._peg_._1239 or 1590_._336_._peg_._1625 or 1590_._336_._peg_._1637 or 1590_._336_._peg_._1638 or 1590_._336_._peg_._2494 or 1590_._336_._peg_._3024 or 1590_._336_._peg_._521 or 1590_._336_._peg_._626

223. trehalose 6-phosphate:phosphate b-D-glucosyltransferase (rxn04020_c), EC 2.4.1.216
   Phosphate + Trehalose 6-phosphate <=> D-glucose-6-phosphate + beta-D-Glucose 1-phosphate  (cytosol)
   Genes: 1590_._336_._peg_._1401

224. 6-phospho-beta-glucosidase (rxn09992_c)
   H2O + Salicin-6P => D-glucose-6-phosphate + Saligenin  (cytosol)
   Genes: 1590_._336_._peg_._1238 or 1590_._336_._peg_._1239 or 1590_._336_._peg_._1625 or 1590_._336_._peg_._1637 or 1590_._336_._peg_._1638 or 1590_._336_._peg_._2494 or 1590_._336_._peg_._3024 or 1590_._336_._peg_._521 or 1590_._336_._peg_._626

225. citrate oxaloacetate-lyase (forming acetate from the pro-S carboxymethyl group of citrate) (rxn00265_c), EC 4.1.3.6
   Citrate <=> Acetate + Oxaloacetate  (cytosol)
   Genes: 1590_._336_._peg_._751 or 1590_._336_._peg_._750 or 1590_._336_._peg_._752

226. ATP:erythritol 4-phosphotransferase (rxn01754_c), EC 2.7.1.27
   ATP + Phycite <=> ADP + D-Erythritol 4-phosphate  (cytosol)
   Genes: 1590_._336_._peg_._2248 or 1590_._336_._peg_._981

227. 3-Oxooctodecanoyl-ACP:malonyl-[acyl-carrier-protein] C-acyltransferase (decarboxylating) (rxn05460_c), EC 2.3.1.0
   hexadecanoyl-acp + Malonyl-acyl-carrierprotein- => CO2 + ACP + 3-Oxooctodecanoyl-ACP  (cytosol)
   Genes: (1590_._336_._peg_._2038 or 1590_._336_._peg_._210) and 1590_._336_._peg_._206

228. rxn04132 (rxn04132_c)
   H2O + 5-Hydroxyisourate => CO2 + H+ + (R)-Allantoin  (cytosol)

229. L-Lactate dehydrogenase (menaquinone) (rxn08793_c), EC 1.1.2.3
   L-Lactate + Menaquinone 8 => Pyruvate + Menaquinol 8  (cytosol)
   Genes: 1590_._336_._peg_._2175 or 1590_._336_._peg_._2265 or 1590_._336_._peg_._2416 or 1590_._336_._peg_._2978 or 1590_._336_._peg_._757

230. anteisopentadecanoyl-lipoteichoic acid synthesis (n=24), unlinked, D-alanine substituted (rxn10323_c)
   24 ATP + 24 D-Alanine + Anteisopentadecanoyllipoteichoic acid (n=24), linked, unsubstituted => 24 PPi + 24 AMP + 47 H+ + Anteisopentadecanoyllipoteichoic acid (n=24), linked, D-alanine substituted  (cytosol)
   Genes: 1590_._336_._peg_._1848

231. Se-Adenosylselenohomocysteine hydrolase (rxn03378_c), EC 3.3.1.1
   H2O + Se-Adenosylselenohomocysteine <=> Adenosine + Selenohomocysteine  (cytosol)
   Genes: 1590_._336_._peg_._220

232. L-Serine hydro-lyase (adding homocysteine) (rxn03380_c), EC 4.2.1.22
   L-Serine + Selenohomocysteine <=> H2O + Selenocystathionine  (cytosol)
   Genes: 1590_._336_._peg_._2355

233. ATP:protein-L-histidine N(pi)-phosphotransferase (rxn06197_c), EC 2.7.13.1
   ATP + Protein histidine <=> ADP + H+ + Protein N-pros-phosphohistidine  (cytosol)
   Genes: 1590_._336_._peg_._2078 or 1590_._336_._peg_._2309 or 1590_._336_._peg_._2388

234. isotetradecanoyl-lipoteichoic acid synthesis (n=24), linked, glucose substituted (rxn10303_c), EC 2.4.1.52
   24 UDP-glucose + Isotetradecanoyllipoteichoic acid (n=24), linked, unsubstituted <=> 24 UDP + Isotetradecanoyllipoteichoic acid (n=24), linked, glucose substituted  (cytosol)
   Genes: 1590_._336_._peg_._2895 or 1590_._336_._peg_._2896 or 1590_._336_._peg_._2897 or 1590_._336_._peg_._3085

235. CDP-diacylglycerol synthetase (n-C18:1) (rxn08312_c), EC 2.7.7.41
   CTP + 1,2-dioctadec-11-enoyl-sn-glycerol 3-phosphate <=> PPi + H+ + CDP-1,2-dioctadec-11-enoylglycerol  (cytosol)
   Genes: 1590_._336_._peg_._1878

236. rxn06750 (rxn06750_c), EC 2.4.99.8
   CMP-N-acetylneuraminate + GM2 <=> CMP + H+ + GD2  (cytosol)
   Genes: 1590_._336_._peg_._270

237. CDP-diacylglycerol synthetase (n-C16:0) (rxn08309_c), EC 2.7.7.41
   CTP + 1,2-dihexadecanoyl-sn-glycerol 3-phosphate <=> PPi + H+ + CDP-1,2-dihexadecanoylglycerol  (cytosol)
   Genes: 1590_._336_._peg_._1878

238. Glycolate oxidase (rxn08655_c)
   Glycolate + Ubiquinone-8 <=> Glyoxalate + Ubiquinol-8  (cytosol)
   Genes: 1590_._336_._peg_._2327

239. aldehyde dehydrogenase (glyoxylate, NAD) (rxn05734_c)
   H2O + NAD + Glyoxalate <=> NADH + 2 H+ + Oxalate  (cytosol)
   Genes: 1590_._336_._peg_._1389

240. PPTT (rxn03892_c), EC 2.5.1.-, 2.5.1.33
   Isopentenyldiphosphate + pendp => PPi + H+ + all-trans-Hexaprenyl diphosphate  (cytosol)
   Genes: (1590_._336_._peg_._726 or 1590_._336_._peg_._788) or 1590_._336_._peg_._787

241. trans-hexaprenyltranstransferase (rxn03891_c), EC 2.5.1.-, 2.5.1.30
   Isopentenyldiphosphate + all-trans-Hexaprenyl diphosphate => PPi + H+ + all-trans-Heptaprenyl diphosphate  (cytosol)
   Genes: (1590_._336_._peg_._726 or 1590_._336_._peg_._788) and 1590_._336_._peg_._787

242. rxn12008 (rxn12008_c), EC 2.5.1.-
   Isopentenyldiphosphate + all-trans-Heptaprenyl diphosphate => PPi + H+ + Farnesylfarnesylgeraniol  (cytosol)

243. 4-methyl-trans-pent-2-enoyl-ACP:NAD+ oxidoreductase (A-specific) (rxn05445_c), EC 1.3.1.0
   NADH + H+ + 4-methyl-trans-pent-2-enoyl-ACP => NAD + 4-methyl-pentanoyl-ACP  (cytosol)
   Genes: 1590_._336_._peg_._200

244. 4-methyl-pentanoyl-ACP:malonyl-[acyl-carrier-protein] C-acyltransferase (decarboxylating) (rxn05413_c), EC 2.3.1.0
   Malonyl-acyl-carrierprotein- + 4-methyl-pentanoyl-ACP => CO2 + ACP + 6-methyl-3-oxo-heptanoyl-ACP  (cytosol)
   Genes: (1590_._336_._peg_._2038 or 1590_._336_._peg_._210) and 1590_._336_._peg_._206

245. 12-methyl-trans-tridec-2-enoyl-ACP:NAD+ oxidoreductase (A-specific) (rxn05449_c), EC 1.3.1.0
   NADH + H+ + 12-methyl-trans-tridec-2-enoyl-ACP => NAD + 12-methyl-tridecanoyl-ACP  (cytosol)
   Genes: 1590_._336_._peg_._200

246. 12-methyl-tridecanoyl-ACP:malonyl-[acyl-carrier-protein] C-acyltransferase (decarboxylating) (rxn05429_c), EC 2.3.1.0
   Malonyl-acyl-carrierprotein- + 12-methyl-tridecanoyl-ACP => CO2 + ACP + 14-methyl-3-oxo-pentadecanoyl-ACP  (cytosol)
   Genes: (1590_._336_._peg_._2038 or 1590_._336_._peg_._210) and 1590_._336_._peg_._206

247. [Protein]-L-serine epimerase (rxn06870_c), EC 5.1.1.16
   Protein serine <=> [Protein]-D-serine  (cytosol)
   Genes: 1590_._336_._peg_._2102

248. ADP:D-ribose-5-phosphate adenylyltransferase (rxn00773_c), EC 2.7.7.35
   ADP + ribose-5-phosphate <=> Phosphate + ADPribose  (cytosol)
   Genes: 1590_._336_._peg_._2980

249. CMP-N-acetylneuraminate:alpha-N-acetylneuraminyl-2,3-beta-D-galactoside alpha-2,8-N-acetylneuraminyltransferase (rxn06728_c), EC 2.4.99.8
   CMP-N-acetylneuraminate + alpha-N-Acetylneuraminyl-2,3-beta-D-galactosyl-R <=> CMP + H+ + alpha-N-Acetylneuraminyl-2,8-alpha-N-acetylneuraminyl-2,3-beta-D- galactosyl-R  (cytosol)
   Genes: 1590_._336_._peg_._270

250. isohexadecanoyl-lipoteichoic acid synthesis (n=24), linked, glucose substituted (rxn10306_c), EC 2.4.1.52
   24 UDP-glucose + Isohexadecanoyllipoteichoic acid (n=24), linked, unsubstituted <=> 24 UDP + Isohexadecanoyllipoteichoic acid (n=24), linked, glucose substituted  (cytosol)
   Genes: 1590_._336_._peg_._2895 or 1590_._336_._peg_._2896 or 1590_._336_._peg_._2897 or 1590_._336_._peg_._3085

251. Lysolecithin 2,3-acylmutase (rxn02391_c), EC 5.4.1.1
   3-Lysolecithin <=> 2-Lysolecithin  (cytosol)
   Genes: 1590_._336_._peg_._994

252. ADP:alpha-D-aldose-1-phosphate adenylyltransferase (rxn06322_c), EC 2.7.7.36
   ADP + beta-L-Aldose 1-phosphate <=> Phosphate + H+ + ADP-aldose  (cytosol)
   Genes: 1590_._336_._peg_._3005

253. isopentadecanoyl-phosphatidate cytidylyltransferase (rxn10223_c), EC 2.7.7.41
   CTP + 1,2-diisopentadecanoyl-sn-glycerol 3-phosphate <=> PPi + H+ + CDP-1,2-diisopentadecanoylglycerol  (cytosol)
   Genes: 1590_._336_._peg_._1878

254. Dihydrolipoamide:NAD+ oxidoreductase (rxn01241_c), EC 1.8.1.4
   NAD + Dihydrolipoamide <=> NADH + H+ + Lipoamide  (cytosol)
   Genes: 1590_._336_._peg_._2640

255. Glycolate oxidase (rxn08656_c)
   Glycolate + Menaquinone 8 => Glyoxalate + Menaquinol 8  (cytosol)
   Genes: 1590_._336_._peg_._2327

256. 6-phospho-beta-D-glucosyl-(1->4)-D-glucose 6-phosphoglucohydrolase (rxn00608_c), EC 3.2.1.86
   H2O + cellobiose 6-phoshate => D-Glucose + D-glucose-6-phosphate  (cytosol)
   Genes: (1590_._336_._peg_._1238 or 1590_._336_._peg_._1239 or 1590_._336_._peg_._1625 or 1590_._336_._peg_._1637 or 1590_._336_._peg_._1638 or 1590_._336_._peg_._2494 or 1590_._336_._peg_._3024 or 1590_._336_._peg_._521 or 1590_._336_._peg_._626) or (1590_._336_._peg_._1238 or 1590_._336_._peg_._1239 or 1590_._336_._peg_._1625 or 1590_._336_._peg_._1637 or 1590_._336_._peg_._1638 or 1590_._336_._peg_._2494 or 1590_._336_._peg_._3024 or 1590_._336_._peg_._521 or 1590_._336_._peg_._626)

257. 8-methyl-trans-non-2-enoyl-ACP:NAD+ oxidoreductase (A-specific) (rxn05447_c), EC 1.3.1.0
   NADH + H+ + 8-methyl-trans-non-2-enoyl-ACP => NAD + 8-methyl-nonanoyl-ACP  (cytosol)
   Genes: 1590_._336_._peg_._200

258. 8-methyl-nonanoyl-ACP:malonyl-[acyl-carrier-protein] C-acyltransferase (decarboxylating) (rxn05421_c), EC 2.3.1.0
   Malonyl-acyl-carrierprotein- + 8-methyl-nonanoyl-ACP => CO2 + ACP + 10-methyl-3-oxo-undecanoyl-ACP  (cytosol)
   Genes: (1590_._336_._peg_._2038 or 1590_._336_._peg_._210) and 1590_._336_._peg_._206

259. Undecaprenyl-diphospho-N-acetylmuramoyl-(N-acetylglucosamine)- (rxn03409_c), EC 6.3.1.2
   ATP + NH3 + Undecaprenyl-diphospho-N-acetylmuramoyl--N-acetylglucosamine-L-ala-D-glu-meso-2-6-diaminopimeloyl-D-ala-D-ala => ADP + Phosphate + H+ + Undecaprenyl-diphospho-N-acetylmuramoyl-(N-acetylglucosamine)-L-alanyl-D-glutaminyl-meso-2,6-diaminopimeloyl-D-alanyl-D-alanine  (cytosol)
   Genes: 1590_._336_._peg_._289

260. adenylate kinase (Inorganic triphosphate) (rxn10052_c)
   AMP + Triphosphate <=> ADP + PPi  (cytosol)
   Genes: 1590_._336_._peg_._794

261. rxn04133 (rxn04133_c)
   H2O + 5-Hydroxyisourate => CO2 + H+ + Allantoin  (cytosol)

262. Acetamide amidohydrolase (rxn00231_c), EC 3.5.1.4
   H2O + Acetamide => NH3 + Acetate  (cytosol)
   Genes: 1590_._336_._peg_._2503

263. hydrogen peroxide reductase (thioredoxin) (rxn09296_c), EC 1.11.1.-
   H2O2 + trdrd => 2 H2O + trdox  (cytosol)
   Genes: Thioredoxin or Thioredoxin or Thioredoxin

264. trans-Octodec-2-enoyl-ACP:NAD+ oxidoreductase (A-specific) (rxn05464_c), EC 1.3.1.0
   NADH + H+ + trans-Octodec-2-enoyl-ACP => NAD + Octodecanoyl-ACP  (cytosol)
   Genes: 1590_._336_._peg_._200

265. CDP-diacylglycerol synthetase (n-C14:0) (rxn08307_c), EC 2.7.7.41
   CTP + 1,2-ditetradecanoyl-sn-glycerol 3-phosphate <=> PPi + H+ + CDP-1,2-ditetradecanoylglycerol  (cytosol)
   Genes: 1590_._336_._peg_._1878

266. Glycolate oxidase (rxn08657_c)
   Glycolate + 2-Demethylmenaquinone 8 => Glyoxalate + 2-Demethylmenaquinol 8  (cytosol)
   Genes: 1590_._336_._peg_._2327

267. 2-dehydropantoate formaldehyde-lyase (3-methyl-2-oxobutanoate-forming) (rxn00905_c), EC 2.1.2.11, 4.1.2.12
   2-Dehydropantoate <=> Formaldehyde + 3-Methyl-2-oxobutanoate  (cytosol)
   Genes: 1590_._336_._peg_._1187

268. formaldehyde:NAD+ oxidoreductase (mycothiol-formylating) (rxn03618_c), EC 1.2.1.-, 1.2.1.66
   NAD + Formaldehyde + Mycothiol <=> NADH + H+ + S-Formylmycothiol  (cytosol)
   Genes: 1590_._336_._peg_._1078

269. rxn11584 (rxn11584_c), EC 3.1.8.1
   H2O + Aryl dialkyl phosphate <=> H+ + Phenol + Dialkyl phosphate  (cytosol)
   Genes: 1590_._336_._peg_._1985

270. Adenosine 3',5'-bisphosphate 3'-phosphohydrolase (rxn00137_c), EC 3.1.3.7
   H2O + Adenosine 3-5-bisphosphate => Phosphate + AMP  (cytosol)

271. TECA4S (rxn10197_c)
   H2O + 30 UDP-glucose + 30 UDP-N-acetyl-D-galactosamine => 30 UDP + 30 H+ + 30 UMP + tcam  (cytosol)

272. CDP-glycerol:poly(glycerophosphate) glycerophosphotransferase (rxn10192_c), EC 2.7.8.12
   45 CDPglycerol + N-Acetyl-beta-D-mannosaminyl-1,4-N-acetyl-D- glucosaminyldiphosphoundecaprenol => 45 CMP + 45 H+ + Prenol-45n teichoic acid  (cytosol)

273. Poly(glycerol-phosphate) alpha-glucosyltransferase (rxn10193_c), EC 2.4.1.52
   45 UDP-glucose + Prenol-45n teichoic acid <=> 45 UDP + Prenol-45n teichoic acid-glucose substituted  (cytosol)
   Genes: 1590_._336_._peg_._2895 or 1590_._336_._peg_._2896 or 1590_._336_._peg_._2897 or 1590_._336_._peg_._3085

274. D-alanine-poly(phosphoribitol) ligase (rxn10191_c), EC 6.1.1.13
   45 ATP + 45 D-Alanine + Prenol-45n teichoic acid => 45 PPi + 45 AMP + 90 H+ + Prenol-45n teichoic acid-alanine substituted  (cytosol)
   Genes: 1590_._336_._peg_._1848 and 1590_._336_._peg_._1850 and 1590_._336_._peg_._1851

275. 2-octaprenyl-6-methoxyphenol hydroxylase (rxn12224_c)
   O2 + 2-Octaprenyl-6-methoxyphenol => H2O + 2-Octaprenyl-6-methoxy-1,4-benzoquinone  (cytosol)

276. Lysophospholipase L2 (2-acylglycerophosphoethanolamine, n-C18:0) (rxn08843_c), EC 3.1.1.5
   H+ + Glycerophosphoethanolamine + ocdca => H2O + 2-Acyl-sn-glycero-3-phosphoethanolamine (n-C18:0)  (cytosol)

277. Phospholipase A1 (phosphatidylethanolamine, n-C18:0) (periplasm) (rxn09135_c), EC 3.1.1.32
   H+ + ocdca + 2-Acyl-sn-glycero-3-phosphoethanolamine (n-C18:0) => H2O + phosphatidylethanolamine dioctadecanoyl  (cytosol)

278. Squalene epoxidase, endoplasmic reticular (NAD) (rxn13399_c)
   H2O + NAD + Squalene 2,3-oxide => NADH + O2 + H+ + Supraene  (cytosol)

279. 2-octaprenylphenol hydroxylase (rxn12225_c)
   O2 + 2 2-Octaprenylphenol => 2 2-Octaprenyl-6-hydroxyphenol  (cytosol)

280. Lysophospholipase L1 (2-acylglycerophosphoglycerol, n-C18:0) (periplasm) (rxn08815_c), EC 3.1.1.5
   H+ + ocdca + Glycerophosphoglycerol => H2O + 1-Acyl-sn-glycero-3-phosphoglycerol octadecanoyl  (cytosol)

281. Phospholipase A2 (phosphatidylglycerol, n-C18:0) (periplasm) (rxn09163_c), EC 3.1.1.4
   H+ + ocdca + 1-Acyl-sn-glycero-3-phosphoglycerol octadecanoyl => H2O + Phosphatidylglycerol dioctadecanoyl  (cytosol)

282. stearoyl-cardiolipin synthase (rxn10336_c)
   2 Phosphatidylglycerol dioctadecanoyl => Glycerol + Stearoylcardiolipin (B. subtilis)  (cytosol)

283. Methyltransferase (rxn11944_c), EC 2.1.1.-
   S-Adenosyl-L-methionine + Tetrahydropteroyltri-L-glutamate => S-Adenosyl-homocysteine + H+ + 5-Methyltetrahydropteroyltri-L-glutamate  (cytosol)
   Genes: 1590_._336_._peg_._1714 or 1590_._336_._peg_._3003

284. S-Adenosyl-L-methionine:unsaturated-phospholipid methyltransferase (methenylating) (rxn06372_c), EC 2.1.1.16
   S-Adenosyl-L-methionine + Phospholipid olefinic fatty acid <=> S-Adenosyl-homocysteine + H+ + Phospholipid methylene fatty acid  (cytosol)
   Genes: 1590_._336_._peg_._1555

285. S-adenosylmethione:2-demthylmenaquinone methyltransferase (menaquinone 7) (rxn13661_c)
   S-Adenosyl-homocysteine + H+ + Menaquinone 7 => S-Adenosyl-L-methionine + 2dmmq7  (cytosol)

286. 1,4-dihydroxy-2-naphthoate octaprenyltransferase (rxn05267_c)
   NADH + CO2 + PPi + H+ + 2dmmq7 => NAD + 1-4-Dihydroxy-2-naphthoate + all-trans-Heptaprenyl diphosphate  (cytosol)

287. ADP:alpha-D-aldose-1-phosphate adenylyltransferase (rxn12158_c), EC 2.7.7.36
   ADP + Glucose-1-phosphate <=> Phosphate + ADPglucose  (cytosol)
   Genes: 1590_._336_._peg_._3005

288. glycogen synthase (ADPGlc) (rxn08615_c), EC 2.4.1.21
   ADPglucose + glycogen(n-1) <=> ADP + Glycogen  (cytosol)
   Genes: 1590_._336_._peg_._1407

289. 1,4-alpha-glucan-branching enzyme (rxn05740_c)
   Phosphate + Glycogen <=> Glucose-1-phosphate + glycogen(n-1)  (cytosol)
   Genes: 1590_._336_._peg_._1406

290. biotin-carboxyl-carrier-protein:carbon-dioxide ligase (ADP-forming) (rxn06672_c), EC 6.3.4.14
   ATP + H2CO3 + Holo-[carboxylase] <=> ADP + Phosphate + H+ + Carboxybiotin-carboxyl-carrier protein  (cytosol)
   Genes: (1590_._336_._peg_._203 or 1590_._336_._peg_._2036) and (1590_._336_._peg_._2281 or 1590_._336_._peg_._964)

291. Acetyl-CoA:carbon-dioxide ligase (ADP-forming) (rxn06673_c), EC 6.4.1.2
   Acetyl-CoA + Carboxybiotin-carboxyl-carrier protein => Malonyl-CoA + Holo-[carboxylase]  (cytosol)
   Genes: (1590_._336_._peg_._201 or 1590_._336_._peg_._2034) and (1590_._336_._peg_._202 or 1590_._336_._peg_._2035)